C4 photosynthetic carbon assimilation cycle, NAD-ME type in Hyphomicrobium nitrativorans
Subsystem of Hyphomicrobium-nitrativorans (paromita98/RECONSTRUCTION-OF-GENOME-SCALE-METABOLIC-MODEL), a genome-scale metabolic model of Hyphomicrobium nitrativorans. It holds 14 reactions and 10 genes.

reaction | equation | compartment | EC | gene rule | PMID
carbonate hydro-lyase (carbon-dioxide-forming) | H+ + H2CO3 ⇌ CO2 + H2O | cytosol | 4.2.1.1 | NC_022997_1_2106087_2107280 and NC_022997_1_3327119_3325878 | -
(S)-malate:NAD+ oxidoreductase (decarboxylating) | NAD + L-Malate → CO2 + Pyruvate + NADH | cytosol | 1.1.1.38 | NC_022997_1_2665560_2666759 | -
ATP:pyruvate,phosphate phosphotransferase | Pyruvate + ATP + Phosphate → 2 H+ + AMP + PPi + Phosphoenolpyruvate | cytosol | 2.7.9.1 | NC_022997_1_1407627_1405015 | -
phosphate:oxaloacetate carboxy-lyase (adding phosphate;phosphoenolpyruvate-forming) | CO2 + H2O + Phosphoenolpyruvate → H+ + Phosphate + Oxaloacetate | cytosol | 4.1.1.31 | - | -
oxaloacetate carboxy-lyase (pyruvate-forming) | H+ + Oxaloacetate → CO2 + Pyruvate | cytosol | 1.1.1.40 | NC_022997_1_2665524_2666723 | -
L-Alanine:2-oxoglutarate aminotransferase | 2-Oxoglutarate + L-Alanine ⇌ Pyruvate + L-Glutamate | cytosol | 2.6.1.2 | - | -
L-Aspartate:2-oxoglutarate aminotransferase | 2-Oxoglutarate + L-Aspartate ⇌ L-Glutamate + Oxaloacetate | cytosol | 2.6.1.1 | NC_022997_1_1912872_1914077 | -
L-Phenylalanine:2-oxoglutarate aminotransferase | 2-Oxoglutarate + L-Phenylalanine ⇌ L-Glutamate + Phenylpyruvate | cytosol | 2.6.1.1, 2.6.1.57, 2.6.1.27 | NC_022997_1_1834355_1835497 or NC_022997_1_1912872_1914077 | -
L-Tyrosine:2-oxoglutarate aminotransferase | 2-Oxoglutarate + L-Tyrosine ⇌ L-Glutamate + p-hydroxyphenylpyruvate | cytosol | 2.6.1.1 | NC_022997_1_1834355_1835497 or NC_022997_1_1912872_1914077 | -
L-Cysteine:2-oxoglutarate aminotransferase | 2-Oxoglutarate + L-Cysteine ⇌ L-Glutamate + Mercaptopyruvate | cytosol | 2.6.1.3 | NC_022997_1_1912872_1914077 or NC_022997_1_3286014_3287189 or NC_022997_1_683362_682187 | -
L-Cysteate:2-oxoglutarate aminotransferase | 2-Oxoglutarate + L-Cysteate ⇌ L-Glutamate + 3-Sulfopyruvate | cytosol | 2.6.1.1 | NC_022997_1_1912872_1914077 | -
3-Sulfino-L-alanine:2-oxoglutarate aminotransferase | 2-Oxoglutarate + 3-Sulfinoalanine ⇌ L-Glutamate + 3-Sulfinopyruvate | cytosol | 2.6.1.1 | NC_022997_1_1912872_1914077 | -
L-erythro-4-Hydroxyglutamate:2-oxoglutarate aminotransferase | 2-Oxoglutarate + (2S,4R)-2-amino-4-hydroxypentanedioate ⇌ L-Glutamate + (2R)-2-hydroxy-4-oxopentanedioate | cytosol | 2.6.1.1 | NC_022997_1_1912872_1914077 | -
(S)-malate:NAD+ oxidoreductase | NAD + L-Malate ⇌ H+ + NADH + Oxaloacetate | cytosol | 1.1.1.37 | NC_022997_1_500410_501351 | -

Genes: NC_022997_1_2106087_2107280, NC_022997_1_3327119_3325878, NC_022997_1_1407627_1405015, NC_022997_1_2665560_2666759, NC_022997_1_2665524_2666723, NC_022997_1_500410_501351, NC_022997_1_1912872_1914077, NC_022997_1_1834355_1835497, NC_022997_1_3286014_3287189, NC_022997_1_683362_682187